UDP-N-acetyl-D-glucosamine biosynthesis I in an organism or community that the file does not name
Subsystem of Ectocarpus_Saccharina_orthofinder (natJimenez/eukaryo_methods), a genome-scale metabolic model of an organism or community that the file does not name. It holds 4 reactions and 5 genes.

reaction | equation | compartment | EC | gene rule | PMID
glucosamine-1-phosphate acetyltransferase | acetyl-CoA + D-glucosamine 1-phosphate -> N-acetyl-α-D-glucosamine 1-phosphate + CoA + H+ | cytosol | - | CBJ49005.1 | -
N-acetylglucosamine-1-phosphate uridyltransferase | UTP + H+ + N-acetyl-α-D-glucosamine 1-phosphate -> diphosphate + UDP-N-acetyl-α-D-glucosamine | cytosol | - | (CBJ49005.1) or (CBN78577.1) | -
phosphoglucose isomerase | D-glucopyranose 6-phosphate <-> β-D-fructofuranose 6-phosphate | cytosol | - | CBJ33821.1 | -
L-glutamine:D-fructose-6-phosphate aminotransferase | β-D-fructofuranose 6-phosphate + L-glutamine <-> D-glucosamine 6-phosphate + L-glutamate | cytosol | - | (CBN79399.1) or (CBJ27311.1) | -

Genes: CBJ49005.1, CBN79399.1, CBJ27311.1, CBN78577.1, CBJ33821.1